AGORA2 Escherichia coli 95 0083: Primary amine metabolism
Organism: Escherichia coli 95 0083
3 reactions and 4 genes.

1. Octopamine hydro-lyase (deaminating) (OPMNHL)
   p-Hydroxyphenylethanolamine <-> (4-hydroxyphenyl)acetaldehyde + Ammonium  (cytosol)
   Genes: WP_000174589.1 or EC950083_RS11015

2. NADH:trimethylamine-N-oxide oxidoreductase, irreversible (FTMAORi)
   FAD + H2O + trimethylamine -> FADH2 + H+ + Trimethylamine N-oxide  (cytosol)
   Genes: EC950083_RS17935 or EC950083_RS13265

3. NADH:trimethylamine-N-oxide oxidorductase, irreversible (NTMAORi)
   2 H+ + NADH + Trimethylamine N-oxide -> H2O + NAD+ + trimethylamine  (cytosol)
   Genes: EC950083_RS17935 or EC950083_RS13265

Genes: EC950083_RS17935, EC950083_RS13265, WP_000174589.1, EC950083_RS11015